Transport, extracellular in Lactobacillus paracasei M36 (part 2 of 2)
Subsystem of AGORA2 Lactobacillus paracasei M36, a genome-scale metabolic model of Lactobacillus paracasei M36, version 2.01. It holds 172 reactions and 190 genes.
Reactions are grouped by the subsystem they have in other AGORA2 strains.

reaction | equation | compartment | EC | gene rule | PMID
Heme transport via ABC system | ATP [cytoplasm] + H2O [cytoplasm] + Protoheme [extracellular] => ADP [cytoplasm] + H+ [cytoplasm] + Protoheme [cytoplasm] + phosphate [cytoplasm] | several | 3.6.3.41 | - | -
hexanesulfonate transport via ABC system | ATP [cytoplasm] + H2O [cytoplasm] + hexanesulfonate [extracellular] => ADP [cytoplasm] + H+ [cytoplasm] + hexanesulfonate [cytoplasm] + phosphate [cytoplasm] | several | - | LCAM36_RS02220 and unknown gene and LCAM36_RS02215 | -
Mercury (Hg+2) ABC transporter | ATP [cytoplasm] + H2O [cytoplasm] + Hg2+ [cytoplasm] => ADP [cytoplasm] + H+ [cytoplasm] + Hg2+ [extracellular] + phosphate [cytoplasm] | several | - | LCAM36_RS02255 or LCAM36_RS00675 or LCAM36_RS13765 or LCAM36_RS13995 or LCAM36_RS01645 or LCAM36_RS05110 | -
Transport of L-Histidine by Y+ Transporter | L-histidine [cytoplasm] <=> L-histidine [extracellular] | several | - | 1051657.3.836_16.peg | -
Hydroxymethylpyrimidine transport via ABC | 4-Amino-5-hydroxymethyl-2-methylpyrimidine [extracellular] + ATP [cytoplasm] + H2O [cytoplasm] => 4-Amino-5-hydroxymethyl-2-methylpyrimidine [cytoplasm] + ADP [cytoplasm] + H+ [cytoplasm] + phosphate [cytoplasm] | several | - | 1051657.3.340_29.peg or 1051657.3.341_28.peg | -
L-isoleucine transport via ABC system | ATP [cytoplasm] + H2O [cytoplasm] + L-isoleucine [extracellular] => ADP [cytoplasm] + H+ [cytoplasm] + L-isoleucine [cytoplasm] + phosphate [cytoplasm] | several | - | 1051657.3.290_22.peg or 1051657.3.291_23.peg or 1051657.3.292_26.peg or 1051657.3.293_25.peg or 1051657.3.294_24.peg | -
L-isoleucine reversible transport via proton symport | H+ [extracellular] + L-isoleucine [extracellular] <=> H+ [cytoplasm] + L-isoleucine [cytoplasm] | several | - | WP_003587244.1 or LCAM36_RS11120 or LCAM36_RS13120 or WP_003586556.1 | -
Transport of L-Isoleucine  via Sodium Symport | L-isoleucine [extracellular] + Sodium [extracellular] => L-isoleucine [cytoplasm] + Sodium [cytoplasm] | several | - | 1051657.3.274_27.peg or 1051657.3.744_27.peg | -
Transport of Inositol via Proton Symport | H+ [extracellular] + myo-inositol [extracellular] <=> H+ [cytoplasm] + myo-inositol [cytoplasm] | several | 2.6.1.42 | LCAM36_RS05035 or LCAM36_RS13225 | -
isethionate transport via ABC system | ATP [cytoplasm] + H2O [cytoplasm] + Isethionic acid [extracellular] => ADP [cytoplasm] + H+ [cytoplasm] + Isethionic acid [cytoplasm] + phosphate [cytoplasm] | several | - | LCAM36_RS02215 and unknown gene and LCAM36_RS02220 | -
lactose transport via ABC system (import) | ATP [cytoplasm] + H2O [cytoplasm] + Lactose [extracellular] => ADP [cytoplasm] + H+ [cytoplasm] + Lactose [cytoplasm] + phosphate [cytoplasm] | several | - | - | -
L-cysteate transport via ABC system | L-cysteate(1-) [extracellular] + ATP [cytoplasm] + H2O [cytoplasm] => L-cysteate(1-) [cytoplasm] + ADP [cytoplasm] + H+ [cytoplasm] + phosphate [cytoplasm] | several | - | LCAM36_RS02215 and unknown gene and LCAM36_RS02220 | -
L-leucine transport via ABC system | ATP [cytoplasm] + H2O [cytoplasm] + L-leucine [extracellular] => ADP [cytoplasm] + H+ [cytoplasm] + L-leucine [cytoplasm] + phosphate [cytoplasm] | several | - | 1051657.3.290_22.peg or 1051657.3.291_23.peg or 1051657.3.292_26.peg or 1051657.3.293_25.peg or 1051657.3.294_24.peg | -
L-leucine reversible transport via proton symport | H+ [extracellular] + L-leucine [extracellular] <=> H+ [cytoplasm] + L-leucine [cytoplasm] | several | - | WP_003587244.1 or LCAM36_RS11120 or LCAM36_RS13120 or WP_003586556.1 | -
Transport of L-Leucine via Sodium Symport | L-leucine [extracellular] + Sodium [extracellular] => L-leucine [cytoplasm] + Sodium [cytoplasm] | several | - | 1051657.3.274_27.peg or 1051657.3.744_27.peg | -
L-lysine reversible transport via proton symport | H+ [extracellular] + L-lysine [extracellular] <=> H+ [cytoplasm] + L-lysine [cytoplasm] | several | - | 1051657.3.3111_25.peg | -
L-Lactate Reversible Transport via Proton Symport | H+ [extracellular] + L-lactate [extracellular] <=> H+ [cytoplasm] + L-lactate [cytoplasm] | several | - | - | -
maltohexaose transport via ABC system | ATP [cytoplasm] + H2O [cytoplasm] + Maltohexaose [extracellular] => ADP [cytoplasm] + H+ [cytoplasm] + Maltohexaose [cytoplasm] + phosphate [cytoplasm] | several | - | LCAM36_RS11610 or LCAM36_RS11605 or LCAM36_RS09060 or LCAM36_RS11615 | -
Maltotriose transport via ABC system | ATP [cytoplasm] + H2O [cytoplasm] + maltotriose [extracellular] => ADP [cytoplasm] + H+ [cytoplasm] + maltotriose [cytoplasm] + phosphate [cytoplasm] | several | 3.6.3 | LCAM36_RS11615 and LCAM36_RS11610 and LCAM36_RS09060 and LCAM36_RS11605 | -
maltose transport via ABC system | ATP [cytoplasm] + H2O [cytoplasm] + Maltose [extracellular] => ADP [cytoplasm] + H+ [cytoplasm] + Maltose [cytoplasm] + phosphate [cytoplasm] | several | 3.6.3.19 | LCAM36_RS09060 or LCAM36_RS09060 or LCAM36_RS11625 or LCAM36_RS0114890 or (LCAM36_RS11605 and LCAM36_RS11615 and LCAM36_RS11610) | -
maltose transport via PEP:Pyr PTS | Maltose [extracellular] + Phosphoenolpyruvate [cytoplasm] => Maltose 6-phosphate [cytoplasm] + Pyruvate [cytoplasm] | several | - | unknown gene and LCAM36_RS01270 and LCAM36_RS01270 and LCAM36_RS05030 | -
mannotriose transport via ABC transporter | ATP [cytoplasm] + H2O [cytoplasm] + mannotriose (beta-1,4) [extracellular] => ADP [cytoplasm] + H+ [cytoplasm] + mannotriose (beta-1,4) [cytoplasm] + phosphate [cytoplasm] | several | - | - | -
D-mannose transport via PEP:Pyr PTS | D-Mannose [extracellular] + Phosphoenolpyruvate [cytoplasm] => D-Mannose 6-phosphate [cytoplasm] + Pyruvate [cytoplasm] | several | - | LCAM36_RS12595 or LCAM36_RS12400 or LCAM36_RS12565 or LCAM36_RS00545 or ((LCAM36_RS12115 or LCAM36_RS00055 or LCAM36_RS00535) and (LCAM36_RS00055 or LCAM36_RS00535) and LCAM36_RS05030 and (LCAM36_RS12600 or LCAM36_RS12340 or LCAM36_RS01490 or LCAM36_RS06065 or LCAM36_RS00540) and unknown gene) | -
Melibiose transport in via symport, reversible | H+ [extracellular] + Melibiose [extracellular] <=> H+ [cytoplasm] + Melibiose [cytoplasm] | several | - | LCAM36_RS04770 | -
L-methionyl-L-alanine transport via ABC system | ATP [cytoplasm] + H2O [cytoplasm] + L-methionyl-L-alanine [extracellular] => ADP [cytoplasm] + H+ [cytoplasm] + L-methionyl-L-alanine [cytoplasm] + phosphate [cytoplasm] | several | - | LCAM36_RS05765 or LCAM36_RS04440 or LCAM36_RS03915 or LCAM36_RS04425 or LCAM36_RS03905 or LCAM36_RS05775 or LCAM36_RS03910 or LCAM36_RS04435 or LCAM36_RS05760 or LCAM36_RS05780 or LCAM36_RS07725 or LCAM36_RS03895 or LCAM36_RS13480 or LCAM36_RS04415 or LCAM36_RS00690 | -
D-methionine transport via ABC system | ATP [cytoplasm] + H2O [cytoplasm] + D-Methionine [extracellular] => ADP [cytoplasm] + H+ [cytoplasm] + D-Methionine [cytoplasm] + phosphate [cytoplasm] | several | - | unknown gene and LCAM36_RS07850 and (LCAM36_RS12095 or LCAM36_RS07860) | -
L-methionine S-oxide transport via ABC system | ATP [cytoplasm] + H2O [cytoplasm] + L-Methionine Sulfoxide [extracellular] => ADP [cytoplasm] + H+ [cytoplasm] + L-Methionine Sulfoxide [cytoplasm] + phosphate [cytoplasm] | several | - | (LCAM36_RS07860 or LCAM36_RS12095) and LCAM36_RS07850 and unknown gene | -
L-methionine R-oxide transport via ABC system | ATP [cytoplasm] + H2O [cytoplasm] + L-methionine-R-sulfoxide [extracellular] => ADP [cytoplasm] + H+ [cytoplasm] + L-methionine-R-sulfoxide [cytoplasm] + phosphate [cytoplasm] | several | - | unknown gene and (LCAM36_RS07860 or LCAM36_RS12095) and LCAM36_RS07850 | -
L-methionine transport via ABC system | ATP [cytoplasm] + H2O [cytoplasm] + L-methionine [extracellular] => ADP [cytoplasm] + H+ [cytoplasm] + L-methionine [cytoplasm] + phosphate [cytoplasm] | several | - | 1051657.3.1028_23.peg or 1051657.3.1444_25.peg or 1051657.3.1445_25.peg or 1051657.3.1446_25.peg or 1051657.3.1447_23.peg or 1051657.3.1448_24.peg or 1051657.3.454_26.peg or 1051657.3.455_27.peg or 1051657.3.456_28.peg or 1051657.3.504_25.peg | -
Menaquinone secretion (menaquinone 7) | Menaquinone 7 [extracellular] => Menaquinone 7 [cytoplasm] | several | - | - | -
mannitol transport via PEP:Pyr PTS | D-Mannitol [extracellular] + Phosphoenolpyruvate [cytoplasm] => D-Mannitol 1-phosphate [cytoplasm] + Pyruvate [cytoplasm] | several | - | LCAM36_RS05030 and (LCAM36_RS00270 or LCAM36_RS12220) and (LCAM36_RS00260 or LCAM36_RS12220) and (LCAM36_RS12220 or LCAM36_RS00260) and unknown gene | -
manganese transport via ABC system | ATP [cytoplasm] + H2O [cytoplasm] + Mn2+ [extracellular] => ADP [cytoplasm] + H+ [cytoplasm] + Mn2+ [cytoplasm] + phosphate [cytoplasm] | several | 3.6.3.35 | LCAM36_RS02345 and unknown gene and LCAM36_RS02355 and LCAM36_RS02350 | -
manganese transport in via proton symport | H+ [extracellular] + Mn2+ [extracellular] => H+ [cytoplasm] + Mn2+ [cytoplasm] | several | - | LCAM36_RS04245 or LCAM36_RS14145 or LCAM36_RS02395 | -
MOPS transport via ABC system | ATP [cytoplasm] + H2O [cytoplasm] + 3-(n-Morpholino)Propanesulfonic Acid [extracellular] => ADP [cytoplasm] + H+ [cytoplasm] + 3-(n-Morpholino)Propanesulfonic Acid [cytoplasm] + phosphate [cytoplasm] | several | - | LCAM36_RS02220 and unknown gene and LCAM36_RS02215 | -
methanesulfonate transport via ABC system (periplasm) | ATP [cytoplasm] + H2O [cytoplasm] + methanesulfonate [extracellular] => ADP [cytoplasm] + H+ [cytoplasm] + methanesulfonate [cytoplasm] + phosphate [cytoplasm] | several | - | LCAM36_RS02215 and unknown gene and LCAM36_RS02220 | -
Transport of Thf, Extracellular | 5-Methyltetrahydrofolate [cytoplasm] => 5-Methyltetrahydrofolate [extracellular] | several | - | - | -
Nicotinic acid transport by proton symport reversible | H+ [cytoplasm] + Nicotinate [cytoplasm] <=> H+ [extracellular] + Nicotinate [extracellular] | several | - | - | -
Sodium Proton Antiporter (H:Na Is 1:1) | H+ [extracellular] + Sodium [cytoplasm] <=> H+ [cytoplasm] + Sodium [extracellular] | several | - | LCAM36_RS10655 or WP_003574098.1 or WP_003569689.1 or WP_003587325.1 or (unknown gene and (LCAM36_RS10655 or WP_003574098.1 or WP_003569689.1 or WP_003587325.1)) | -
Nicotinamide transport by proton symport reversible | H+ [cytoplasm] + Nicotinamide [cytoplasm] <=> H+ [extracellular] + Nicotinamide [extracellular] | several | - | - | -
Transport of Ammonium ion | Ammonium [extracellular] <=> Ammonium [cytoplasm] | several | 3.2.1.18 | - | -
O2 transport in via diffusion | O2 [extracellular] => O2 [cytoplasm] | several | - | - | -
Octadecanoate transport via proton symport | H+ [extracellular] + octadecanoate (n-C18:0) [extracellular] => H+ [cytoplasm] + octadecanoate (n-C18:0) [cytoplasm] | several | - | - | -
Orotate Transporter | H+ [extracellular] + Orotate [extracellular] => H+ [cytoplasm] + Orotate [cytoplasm] | several | - | - | -
Lead (Pb+2) ABC transporter | ATP [cytoplasm] + H2O [cytoplasm] + Lead [cytoplasm] => ADP [cytoplasm] + H+ [cytoplasm] + Lead [extracellular] + phosphate [cytoplasm] | several | - | LCAM36_RS02255 or LCAM36_RS00675 or LCAM36_RS13765 or LCAM36_RS13995 or LCAM36_RS01645 or LCAM36_RS05110 | -
L-phenylalanine reversible transport via proton symport | H+ [extracellular] + L-phenylalanine [extracellular] <=> H+ [cytoplasm] + L-phenylalanine [cytoplasm] | several | - | - | -
phosphate transport via ABC system | ATP [cytoplasm] + H2O [cytoplasm] + phosphate [extracellular] => ADP [cytoplasm] + H+ [cytoplasm] + 2 phosphate [cytoplasm] | several | 3.6.3.27 | LCAM36_RS09310 and (LCAM36_RS09295 or LCAM36_RS09300) and LCAM36_RS09305 and (LCAM36_RS07335 or LCAM36_RS09315) | -
Pantothenate transport via ECF transporter | ATP [cytoplasm] + H2O [cytoplasm] + (R)-Pantothenate [extracellular] => ADP [cytoplasm] + H+ [cytoplasm] + phosphate [cytoplasm] + (R)-Pantothenate [cytoplasm] | several | - | - | -
L-proline transport via ABC system | ATP [cytoplasm] + H2O [cytoplasm] + L-proline [extracellular] => ADP [cytoplasm] + H+ [cytoplasm] + phosphate [cytoplasm] + L-proline [cytoplasm] | several | - | LCAM36_RS01665 or LCAM36_RS01660 | -
Putrescine-ABC transport | ATP [cytoplasm] + H2O [cytoplasm] + Putrescine [extracellular] => ADP [cytoplasm] + H+ [cytoplasm] + phosphate [cytoplasm] + Putrescine [cytoplasm] | several | 3.6.3.31 | LCAM36_RS08995 and unknown gene and LCAM36_RS08990 and unknown genes and LCAM36_RS08985 and LCAM36_RS08980 | -
Pyridoxamine transport via ECF transporter | ATP [cytoplasm] + H2O [cytoplasm] + Pyridoxamine [extracellular] => ADP [cytoplasm] + H+ [cytoplasm] + phosphate [cytoplasm] + Pyridoxamine [cytoplasm] | several | - | - | -
Pyridoxine transport via ECF transporter | ATP [cytoplasm] + H2O [cytoplasm] + Pyridoxine [extracellular] => ADP [cytoplasm] + H+ [cytoplasm] + phosphate [cytoplasm] + Pyridoxine [cytoplasm] | several | - | 1051657.3.813_17.peg | -
Pyridoxal transport via ECF transporter | ATP [cytoplasm] + H2O [cytoplasm] + Pyridoxal [extracellular] => ADP [cytoplasm] + H+ [cytoplasm] + phosphate [cytoplasm] + Pyridoxal [cytoplasm] | several | - | - | -
Ubiquinone-8 uptake via ABC transporter | ATP [cytoplasm] + H2O [cytoplasm] + Ubiquinone-8 [extracellular] => ADP [cytoplasm] + H+ [cytoplasm] + phosphate [cytoplasm] + Ubiquinone-8 [cytoplasm] | several | - | - | -
riboflavin transport in via proton symport reversible | H+ [extracellular] + Riboflavin [extracellular] <=> H+ [cytoplasm] + Riboflavin [cytoplasm] | several | - | - | -
Riboflavin Transport (ATP Dependent) | ATP [cytoplasm] + H2O [cytoplasm] + Riboflavin [extracellular] => ADP [cytoplasm] + H+ [cytoplasm] + phosphate [cytoplasm] + Riboflavin [cytoplasm] | several | - | 1051657.3.1660.peg | -
salicin transport via PEP:Pyr PTS | Phosphoenolpyruvate [cytoplasm] + Salicin [extracellular] => Pyruvate [cytoplasm] + Salicin 6-phosphate [cytoplasm] | several | - | (LCAM36_RS08420 or LCAM36_RS03370 or LCAM36_RS00305 or LCAM36_RS11230) and (LCAM36_RS00305 or LCAM36_RS11230 or LCAM36_RS03370 or LCAM36_RS08420) and unknown gene and (LCAM36_RS00305 or LCAM36_RS11230 or LCAM36_RS08420 or LCAM36_RS03370) and LCAM36_RS05030 | -
D sorbitol transport via PEPPyr PTS | Phosphoenolpyruvate [cytoplasm] + D-glucitol [extracellular] => Pyruvate [cytoplasm] + D-Sorbitol 6-phosphate [cytoplasm] | several | - | LCAM36_RS01055 and unknown gene and LCAM36_RS01065 and LCAM36_RS01060 and LCAM36_RS05030 | -
L-serine reversible transport via proton symport | H+ [extracellular] + L-serine [extracellular] <=> H+ [cytoplasm] + L-serine [cytoplasm] | several | - | LCAM36_RS08865 | -
Siroheme transport via ABC system | ATP [cytoplasm] + H2O [cytoplasm] + Siroheme [extracellular] => ADP [cytoplasm] + H+ [cytoplasm] + phosphate [cytoplasm] + Siroheme [cytoplasm] | several | - | - | -
sulfate transport in via proton symport | H+ [extracellular] + sulfate [extracellular] <=> H+ [cytoplasm] + sulfate [cytoplasm] | several | - | - | -
spermidine transport via ABC system | ATP [cytoplasm] + H2O [cytoplasm] + Spermidine [extracellular] => ADP [cytoplasm] + H+ [cytoplasm] + phosphate [cytoplasm] + Spermidine [cytoplasm] | several | 3.6.3.31 | LCAM36_RS08985 and LCAM36_RS08980 and unknown genes and LCAM36_RS08995 and LCAM36_RS08990 | -
stachyose transport via ABC system (import) | ATP [cytoplasm] + H2O [cytoplasm] + Stachyose [extracellular] => ADP [cytoplasm] + H+ [cytoplasm] + phosphate [cytoplasm] + Stachyose [cytoplasm] | several | - | - | -
succinate transport via proton symport | H+ [extracellular] + Succinate [extracellular] <=> H+ [cytoplasm] + Succinate [cytoplasm] | several | - | - | -
sucrose transport via PEP:Pyr PTS | Phosphoenolpyruvate [cytoplasm] + Sucrose [extracellular] => Pyruvate [cytoplasm] + Sucrose 6-phosphate [cytoplasm] | several | 2.7.1.69 | unknown gene and LCAM36_RS03755 and LCAM36_RS03755 and LCAM36_RS05030 | -
sulfoacetate transport via ABC system | ATP [cytoplasm] + H2O [cytoplasm] + sulfoacetate [extracellular] => ADP [cytoplasm] + H+ [cytoplasm] + phosphate [cytoplasm] + sulfoacetate [cytoplasm] | several | - | LCAM36_RS02215 and unknown gene and LCAM36_RS02220 | -
D-Tagatose transport via ABC system | ATP [cytoplasm] + H2O [cytoplasm] + D-tagatose [extracellular] => ADP [cytoplasm] + H+ [cytoplasm] + phosphate [cytoplasm] + D-tagatose [cytoplasm] | several | - | - | -
taurine transport via ABC system | ATP [cytoplasm] + H2O [cytoplasm] + Taurine [extracellular] => ADP [cytoplasm] + H+ [cytoplasm] + phosphate [cytoplasm] + Taurine [cytoplasm] | several | 3.6.3.36 | (unknown gene and LCAM36_RS02215 and LCAM36_RS02220) or LCAM36_RS02235 or LCAM36_RS13620 or LCAM36_RS13615 | -
Tetrahydrofolate secretion | 5,6,7,8-Tetrahydrofolate [cytoplasm] => 5,6,7,8-Tetrahydrofolate [extracellular] | several | - | - | -
thiamine transport via ABC system | ATP [cytoplasm] + H2O [cytoplasm] + Thiamin [extracellular] => ADP [cytoplasm] + H+ [cytoplasm] + phosphate [cytoplasm] + Thiamin [cytoplasm] | several | - | 1051657.3.2070.peg | -
trehalose transport via PEP:Pyr PTS | Phosphoenolpyruvate [cytoplasm] + Trehalose [extracellular] => Pyruvate [cytoplasm] + alpha,alpha-Trehalose 6-phosphate [cytoplasm] | several | 2.7.1.69 | unknown gene and LCAM36_RS05030 and LCAM36_RS10725 and LCAM36_RS10725 | -
L-tryptophan reversible transport via proton symport | H+ [extracellular] + L-tryptophan [extracellular] <=> H+ [cytoplasm] + L-tryptophan [cytoplasm] | several | - | - | -
Thiosulfate transport in via proton symport | H+ [extracellular] + thiosulfate(2-) [extracellular] <=> H+ [cytoplasm] + thiosulfate(2-) [cytoplasm] | several | - | - | -
L-tyrosine reversible transport via proton symport | H+ [extracellular] + L-tyrosine [extracellular] <=> H+ [cytoplasm] + L-tyrosine [cytoplasm] | several | - | - | -
Urea Transport via Facilitate Diffusion | Urea [extracellular] <=> Urea [cytoplasm] | several | - | - | -
L-valine transport via ABC system | ATP [cytoplasm] + H2O [cytoplasm] + L-valine [extracellular] => ADP [cytoplasm] + H+ [cytoplasm] + phosphate [cytoplasm] + L-valine [cytoplasm] | several | - | 1051657.3.290_22.peg or 1051657.3.291_23.peg or 1051657.3.292_26.peg or 1051657.3.293_25.peg or 1051657.3.294_24.peg | -
L-valine reversible transport via proton symport | H+ [extracellular] + L-valine [extracellular] <=> H+ [cytoplasm] + L-valine [cytoplasm] | several | - | LCAM36_RS13120 or LCAM36_RS11120 or WP_003587244.1 or WP_003586556.1 | -
L-Valine Transport in via Sodium Symport | Sodium [extracellular] + L-valine [extracellular] => Sodium [cytoplasm] + L-valine [cytoplasm] | several | - | 1051657.3.274_27.peg or 1051657.3.744_27.peg | -
xanthine transport in via proton symport | H+ [extracellular] + Xanthine [extracellular] => H+ [cytoplasm] + Xanthine [cytoplasm] | several | - | 1051657.3.1328.peg | -
D-Xylose Reversible Transport | aldehydo-D-xylose [extracellular] <=> aldehydo-D-xylose [cytoplasm] | several | - | WP_003587117.1 or LCAM36_RS11310 | -
Major Facilitator(MFS) TCDB:2.A.1.14.6 | Chloride [extracellular] <=> Chloride [cytoplasm] | several | - | - | -
7-Aminoclonazepam transport, reversible, hypothetical reaction | 7-Aminoclonazepam [extracellular] <=> 7-Aminoclonazepam [cytoplasm] | several | - | - | -
7-Amino Nitrozepam transport, reversible, hypothetical reaction | 7-Amino Nitrozepam [extracellular] <=> 7-Amino Nitrozepam [cytoplasm] | several | - | - | -
Chloramphenicol transport, reversible, hypothetical reaction | Chloramphenicol [extracellular] <=> Chloramphenicol [cytoplasm] | several | - | - | -
Clonazepam transport, reversible, hypothetical reaction | Clonazepam [extracellular] <=> Clonazepam [cytoplasm] | several | - | - | -
Nitrosochloramphenicol transport, reversible, hypothetical reaction | Nitrosochloramphenicol [extracellular] <=> Nitrosochloramphenicol [cytoplasm] | several | - | - | -
Nitrazepam transport, reversible, hypothetical reaction | Nitrazepam, Benzalin, Neozepam [extracellular] <=> Nitrazepam, Benzalin, Neozepam [cytoplasm] | several | - | - | -
Copper transport via ABC system | ATP [cytoplasm] + Cu2+ [extracellular] + H2O [cytoplasm] => ADP [cytoplasm] + Cu2+ [cytoplasm] + H+ [cytoplasm] + phosphate [cytoplasm] | several | 3.6.3.4 | WP_003589066.1 or LCAM36_RS01645 or LCAM36_RS13765 or LCAM36_RS00675 or WP_003588092.1 or LCAM36_RS02255 or LCAM36_RS05110 or LCAM36_RS13995 | -
Copper export via ATPase | ATP [cytoplasm] + Cu2+ [cytoplasm] + H2O [cytoplasm] => ADP [cytoplasm] + Cu2+ [extracellular] + H+ [cytoplasm] + phosphate [cytoplasm] | several | 3.6.3, 3.6.3.4 | LCAM36_RS13995 or LCAM36_RS05110 or LCAM36_RS01645 or WP_003589066.1 or LCAM36_RS02255 or WP_003588092.1 or LCAM36_RS13765 or LCAM36_RS00675 | -
Folate Transport by ABCa11 | ATP [cytoplasm] + Folate [cytoplasm] + H2O [cytoplasm] => ADP [cytoplasm] + Folate [extracellular] + H+ [cytoplasm] + phosphate [cytoplasm] | several | - | 1051657.3.2504_25.peg | -
Folate transport via ECF transporter | ATP [cytoplasm] + Folate [extracellular] + H2O [cytoplasm] => ADP [cytoplasm] + Folate [cytoplasm] + H+ [cytoplasm] + phosphate [cytoplasm] | several | - | - | -
Folate secretion | Folate [cytoplasm] => Folate [extracellular] | several | - | - | -
magnesium transport via ABC system | ATP [cytoplasm] + H2O [cytoplasm] + magnesium [extracellular] => ADP [cytoplasm] + H+ [cytoplasm] + magnesium [cytoplasm] + phosphate [cytoplasm] | several | 3.6.3.2 | - | -
magnesium transport in/out via permease (no H+) | magnesium [cytoplasm] <=> magnesium [extracellular] | several | - | WP_003564155.1 or LCAM36_RS14155 or LCAM36_RS09970 or LCAM36_RS09435 | -
D-ribose transport out via ABC system | ATP [cytoplasm] + H2O [cytoplasm] + D-ribose [cytoplasm] => ADP [cytoplasm] + H+ [cytoplasm] + phosphate [cytoplasm] + D-ribose [extracellular] | several | - | LCAM36_RS12755 and LCAM36_RS12770 and LCAM36_RS12760 and LCAM36_RS12765 | -
D-ribose transport via ABC system | ATP [cytoplasm] + H2O [cytoplasm] + D-ribose [extracellular] => ADP [cytoplasm] + H+ [cytoplasm] + phosphate [cytoplasm] + D-ribose [cytoplasm] | several | 3.6.3.17 | LCAM36_RS12755 and LCAM36_RS12770 and LCAM36_RS12765 and LCAM36_RS12760 | -